Lysine metabolism in Acinetobacter baumannii Naval 113
Subsystem of AGORA2 Acinetobacter baumannii Naval 113, a genome-scale metabolic model of Acinetobacter baumannii Naval 113, version 2.01. It holds 10 reactions and 16 genes.

1. 4-hydroxy-tetrahydrodipicolinate synthase
   L-Aspartate 4-semialdehyde + Pyruvate <=> 4-hydroxy-tetrahydrodipicolinate + Water + proton  (cytosol)
   Genes: 903920.3.1325.peg or 903920.3.2921.peg or 903920.3.3311.peg

2. 4-hydroxy-tetrahydrodipicolinate reductase
   4-hydroxy-tetrahydrodipicolinate + proton + Nicotinamide adenine dinucleotide - reduced <=> Water + Nicotinamide adenine dinucleotide + 2,3,4,5-Tetrahydrodipicolinate  (cytosol)
   Genes: 903920.3.2944.peg

3. tetrahydrodipicolinate succinylase, EC 2.3.1.117
   Water + Succinyl-CoA + 2,3,4,5-Tetrahydrodipicolinate => Coenzyme A + N-Succinyl-2-L-amino-6-oxoheptanedioate  (cytosol)
   Genes: 903920.3.3145.peg

4. succinyldiaminopimelate transaminase, EC 2.6.1.17
   2-Oxoglutarate + N-Succinyl-LL-2,6-diaminoheptanedioate <=> L-glutamate + N-Succinyl-2-L-amino-6-oxoheptanedioate  (cytosol)
   Genes: 903920.3.496_10.peg

5. Acetyl-L,L-diaminopimelate aminotransferase, EC 2.6.1.-
   2-Oxoglutarate + N6-Acetyl-LL-2,6-diaminoheptanedioate <=> N Acetyl L 2 amino 6 oxopimelate + L-glutamate  (cytosol)
   Genes: 903920.3.1520.peg or 903920.3.1616.peg or 903920.3.3162.peg

6. N-acetyl-L,L-diaminopimelate deacetylase, EC 3.5.1.47
   Water + N6-Acetyl-LL-2,6-diaminoheptanedioate <=> LL-2,6-Diaminoheptanedioate + Acetate  (cytosol)
   Genes: 903920.3.3206_17.peg

7. diaminopimelate epimerase, EC 5.1.1.7
   LL-2,6-Diaminoheptanedioate <=> meso-2,6-Diaminoheptanedioate  (cytosol)
   Genes: ACINNAV113_RS21030

8. diaminopimelate decarboxylase, EC 4.1.1.20
   meso-2,6-Diaminoheptanedioate + proton => Carbon dioxide + L-lysine  (cytosol)
   Genes: 903920.3.1367_22.peg or 903920.3.2023_22.peg or 903920.3.864_21.peg

9. Lysine 2,3-aminomutase (EC 5.4.3.2)
   L-lysine <=> (3S)-3,6-Diaminohexanoate  (cytosol)
   Genes: ACINNAV113_RS23425

10. succinyl-diaminopimelate desuccinylase, EC 3.5.1.18
   Water + N-Succinyl-LL-2,6-diaminoheptanedioate => LL-2,6-Diaminoheptanedioate + Succinate  (cytosol)
   Genes: 903920.3.890.peg